Exchange and demand reactions in Lactiplantibacillus plantarum
Subsystem of Lactobacillus plantarum 90sk (Tjmoutinho/Lactobacillus), a genome-scale metabolic model of Lactiplantibacillus plantarum. It holds 103 reactions.

Boundary reactions, extracellular, both ways: H+; L-methionine R-oxide; Pb; Glycine; L-alanylglycine; ala-L-Thr-L; ala-L-glu-L; Salicin; Cd2+; GLUM; D-Fructose; Glycerol-3-phosphate; H2O; L-Glutamate; Na+; Cu2+; L-Arabinose; D-Mannitol; Cys-Gly; GLCN; NH3; Fe2+; Maltose; Glycerol; Gly-Met; Phosphate; L-Methionine; Choline sulfate; Zn2+; Choline; ala-L-asp-L; Sucrose; Dulcose; Gly-Phe; D-Serine; L-Serine; Xylose; Ferrichrome; D-Methionine; N-Acetyl-D-glucosamine; Butyro-betaine; Gly-Cys; Ursin; XAN; Gly-Gln; Allantoin; Riboflavin; Sorbitol; D-Alanine; Galactose; Cytosine; Mg; L-Malate; D-Mannose; Thiamin; L-Lactate; L-Lysine; BET; Gly-Tyr; fe3; Mn2+; Co2+; ARSENOBETAINE; L-Methionine S-oxide; 2-Oxoglutarate; Hg2+; Ala-Leu; gly-asp-L; D-Glucose; Citrate; Succinate; TRHL; D-Ribose; HYXN; crotonobetaine; gly-pro-L; Gly-Leu; BIOT; O2; gly-glu-L; Ala-Gln; Uracil; L-Glutamine; met-L-ala-L; gly-asn-L; K+; Ala-His; CELB; CO2; Heme; Lanosterol; ocdca; Nicotinamide ribonucleotide; L-Valine; Folate; Cl-; Sulfate; PAN; Spermidine; Ca2+; Menaquinone 7; L-Isoleucine.
Boundary reactions, cytosol, both ways: Biomass.